Cardiolipin Biosynthesis CL(10:0/15:0/i-22:0/23:0) (SMP0599979)

Organism: Rattus norvegicus
Category: Metabolite Pathway / Metabolic
Propagated by homology from SMP0178119

Description:
Cardiolipin (CL) is an important component of the inner mitochondrial membrane where it constitutes about 20% of the total lipid composition. It is essential for the optimal function of numerous enzymes that are involved in mitochondrial energy metabolism (Wikipedia). Cardiolipin biosynthesis occurs mainly in the mitochondria, but there also exists an alternative synthesis route for CDP-diacylglycerol that takes place in the endoplasmic reticulum. This second route may supplement this pathway. All membrane-localized enzymes are coloured dark green in the image. First, dihydroxyacetone phosphate (or glycerone phosphate) from glycolysis is used by the cytosolic enzyme glycerol-3-phosphate dehydrogenase [NAD(+)] to synthesize sn-glycerol 3-phosphate. Second, the mitochondrial outer membrane enzyme glycerol-3-phosphate acyltransferase esterifies an acyl-group to the sn-1 position of sn-glycerol 3-phosphate to form 1-acyl-sn-glycerol 3-phosphate (lysophosphatidic acid or LPA). Third, the enzyme 1-acyl-sn-glycerol-3-phosphate acyltransferase converts LPA into phosphatidic acid (PA or 1,2-diacyl-sn-glycerol 3-phosphate) by esterifying an acyl-group to the sn-2 position of the glycerol backbone. PA is then transferred to the inner mitochondrial membrane to continue cardiolipin synthesis. Fourth, magnesium-dependent phosphatidate cytidylyltransferase catalyzes the conversion of PA into CDP-diacylglycerol. Fifth, CDP-diacylglycerol--glycerol-3-phosphate 3-phosphatidyltransferase synthesizes phosphatidylglycerophosphate (PGP). Sixth, phosphatidylglycerophosphatase and protein-tyrosine phosphatase dephosphorylates PGP to form phosphatidylglycerol (PG). Last, cardiolipin synthase catalyzes the synthesis of cardiolipin by transferring a phosphatidyl group from a second CDP-diacylglycerol to PG. It requires a divalent metal cation cofactor.

References:
PMID 15057822, PMID 22673903, PMID 15489334, PMID 15632090